iPneu (maureencarey/paradigm): Transport, Inner Membrane
Organism: an organism or community that the file does not name
46 reactions.
The model file names no subsystems; reactions are grouped by the subsystem or pathway that their identifiers have in BiGG, VMH, KEGG or MetaCyc, so a group may be only a fragment of its pathway.

- ATP [cytoplasm] + H2O [cytoplasm] + Phosphatidylethanolamine (ditetradecanoyl, n-C14:0) [cytoplasm] → ADP [cytoplasm] + H+ [cytoplasm] + Phosphatidylethanolamine (ditetradecanoyl, n-C14:0) [extracellular] + Phosphate [cytoplasm]. Phosphatidylethanolamine transport via ABC system (n-C14:0, periplasm), no gene assigned.
- 1,4-alpha-D-glucan [extracellular] + ATP [cytoplasm] + H2O [cytoplasm] → 1,4-alpha-D-glucan [cytoplasm] + ADP [cytoplasm] + H+ [cytoplasm] + Phosphate [cytoplasm]. 1,4-alpha-D-glucan transport via ABC system (periplasm), no gene assigned.
- ATP [cytoplasm] + H2O [cytoplasm] + Phosphatidylethanolamine (dihexadecanoyl, n-C16:0) [cytoplasm] → ADP [cytoplasm] + H+ [cytoplasm] + Phosphatidylethanolamine (dihexadecanoyl, n-C16:0) [extracellular] + Phosphate [cytoplasm]. Phosphatidylethanolamine transport via ABC system (n-C16:0, periplasm), no gene assigned.
- ATP [cytoplasm] + H2O [cytoplasm] + Phosphatidylglycerol (dihexadecanoyl, n-C16:0) [cytoplasm] → ADP [cytoplasm] + H+ [cytoplasm] + Phosphatidylglycerol (dihexadecanoyl, n-C16:0) [extracellular] + Phosphate [cytoplasm]. Phosphatidylglycerol transport via ABC system (n-C16:0, periplasm), no gene assigned.
- ATP [cytoplasm] + H2O [cytoplasm] + Phosphatidylethanolamine (dihexadec-9enoyl, n-C16:1) [cytoplasm] → ADP [cytoplasm] + H+ [cytoplasm] + Phosphatidylethanolamine (dihexadec-9enoyl, n-C16:1) [extracellular] + Phosphate [cytoplasm]. Phosphatidylethanolamine transport via ABC system (n-C16:1, periplasm), no gene assigned.
- ATP [cytoplasm] + H2O [cytoplasm] + Phosphatidylglycerophosphate (didodecanoyl, n-C12:0) [cytoplasm] → ADP [cytoplasm] + H+ [cytoplasm] + Phosphatidylglycerophosphate (didodecanoyl, n-C12:0) [extracellular] + Phosphate [cytoplasm]. Phosphatidylglycerophosphate transport via ABC system (n-C12:0, periplasm), no gene assigned.
- ATP [cytoplasm] + H2O [cytoplasm] + Phosphatidylglycerol (didodecanoyl, n-C12:0) [cytoplasm] → ADP [cytoplasm] + H+ [cytoplasm] + Phosphatidylglycerol (didodecanoyl, n-C12:0) [extracellular] + Phosphate [cytoplasm]. Phosphatidylglycerol transport via ABC system (n-C12:0, periplasm), no gene assigned.
- ATP [cytoplasm] + H2O [cytoplasm] + Phosphatidylglycerophosphate (ditetradec-7-enoyl, n-C14:1) [cytoplasm] → ADP [cytoplasm] + H+ [cytoplasm] + Phosphatidylglycerophosphate (ditetradec-7-enoyl, n-C14:1) [extracellular] + Phosphate [cytoplasm]. Phosphatidylglycerophosphate transport via ABC system (n-C14:1, periplasm), no gene assigned.
- ATP [cytoplasm] + H2O [cytoplasm] + Phosphatidylglycerol (ditetradecanoyl, n-C14:0) [cytoplasm] → ADP [cytoplasm] + H+ [cytoplasm] + Phosphatidylglycerol (ditetradecanoyl, n-C14:0) [extracellular] + Phosphate [cytoplasm]. Phosphatidylglycerol transport via ABC system (n-C14:0, periplasm), no gene assigned.
- ATP [cytoplasm] + H2O [cytoplasm] + Phosphatidylglycerol (dioctadec-11-enoyl, n-C18:1) [cytoplasm] → ADP [cytoplasm] + H+ [cytoplasm] + Phosphatidylglycerol (dioctadec-11-enoyl, n-C18:1) [extracellular] + Phosphate [cytoplasm]. Phosphatidylglycerol transport via ABC system (n-C18:1, periplasm), no gene assigned.
- ATP [cytoplasm] + H2O [cytoplasm] + Phosphatidylglycerophosphate (dihexadec-9-enoyl, n-C16:1) [cytoplasm] → ADP [cytoplasm] + H+ [cytoplasm] + Phosphatidylglycerophosphate (dihexadec-9-enoyl, n-C16:1) [extracellular] + Phosphate [cytoplasm]. Phosphatidylglycerophosphate transport via ABC system (n-C16:1, periplasm), no gene assigned.
- ATP [cytoplasm] + H2O [cytoplasm] + Phosphatidylglycerophosphate (dioctadecanoyl, n-C18:0) [cytoplasm] → ADP [cytoplasm] + H+ [cytoplasm] + Phosphatidylglycerophosphate (dioctadecanoyl, n-C18:0) [extracellular] + Phosphate [cytoplasm]. Phosphatidylglycerophosphate transport via ABC system (n-C18:0, periplasm), no gene assigned.
- ATP [cytoplasm] + H2O [cytoplasm] + KDO(2)-lipid IV(A) [cytoplasm] → ADP [cytoplasm] + H+ [cytoplasm] + KDO(2)-lipid IV(A) [extracellular] + Phosphate [cytoplasm]. KDO(2)-lipid IV A transport via ABC system (periplasm), no gene assigned.
- ATP [cytoplasm] + H2O [cytoplasm] + Phosphatidylserine (dioctadec-11-enoyl, n-C18:1) [cytoplasm] → ADP [cytoplasm] + H+ [cytoplasm] + Phosphate [cytoplasm] + Phosphatidylserine (dioctadec-11-enoyl, n-C18:1) [extracellular]. Phosphatidylserine transport via ABC system (n-C18:1, periplasm), no gene assigned.
- ATP [cytoplasm] + H2O [cytoplasm] + Salmochelin-S4 [cytoplasm] → ADP [cytoplasm] + H+ [cytoplasm] + Phosphate [cytoplasm] + Salmochelin-S4 [extracellular]. Salmochelin S4 transport via ABC system periplasm, no gene assigned.
- ATP [cytoplasm] + Ethanesulfonate [extracellular] + H2O [cytoplasm] → ADP [cytoplasm] + Ethanesulfonate [cytoplasm] + H+ [cytoplasm] + Phosphate [cytoplasm]. Ethanesulfonate transport via ABC system (periplasm), no gene assigned.
- ATP [cytoplasm] + H2O [cytoplasm] + 1,2-ditetradec-7-enoyl-sn-glycerol 3-phosphate [cytoplasm] → ADP [cytoplasm] + H+ [cytoplasm] + 1,2-ditetradec-7-enoyl-sn-glycerol 3-phosphate [extracellular] + Phosphate [cytoplasm]. Phosphatidate transport via ABC system (n-C14:1, periplasm), no gene assigned.
- ATP [cytoplasm] + H2O [cytoplasm] + 1,2-ditetradecanoyl-sn-glycerol 3-phosphate [cytoplasm] → ADP [cytoplasm] + H+ [cytoplasm] + 1,2-ditetradecanoyl-sn-glycerol 3-phosphate [extracellular] + Phosphate [cytoplasm]. Phosphatidate transport via ABC system (n-C14:0, periplasm), no gene assigned.
- ATP [cytoplasm] + H2O [cytoplasm] + 1,2-dihexadecanoyl-sn-glycerol 3-phosphate [cytoplasm] → ADP [cytoplasm] + H+ [cytoplasm] + 1,2-dihexadecanoyl-sn-glycerol 3-phosphate [extracellular] + Phosphate [cytoplasm]. Phosphatidate transport via ABC system (n-C16:0, periplasm), no gene assigned.
- ATP [cytoplasm] + Enterochelin [cytoplasm] + H2O [cytoplasm] → ADP [cytoplasm] + Enterochelin [extracellular] + H+ [cytoplasm] + Phosphate [cytoplasm]. Enterochelin transport2 via ABC system periplasm, no gene assigned.
- ATP [cytoplasm] + Chromate [extracellular] + H2O [cytoplasm] → ADP [cytoplasm] + Chromate [cytoplasm] + H+ [cytoplasm] + Phosphate [cytoplasm]. Chromate transport via ABC system (periplasm), no gene assigned.
- ATP [cytoplasm] + H2O [cytoplasm] + Sulfoacetate [extracellular] → ADP [cytoplasm] + H+ [cytoplasm] + Phosphate [cytoplasm] + Sulfoacetate [cytoplasm]. Sulfoacetate transport via ABC system (periplasm), no gene assigned.
- ATP [cytoplasm] + H2O [cytoplasm] + 1,2-didodecanoyl-sn-glycerol 3-phosphate [cytoplasm] → ADP [cytoplasm] + H+ [cytoplasm] + 1,2-didodecanoyl-sn-glycerol 3-phosphate [extracellular] + Phosphate [cytoplasm]. Phosphatidate transport via ABC system (n-C12:0, periplasm), no gene assigned.
- ATP [cytoplasm] + Butanesulfonate [extracellular] + H2O [cytoplasm] → ADP [cytoplasm] + Butanesulfonate [cytoplasm] + H+ [cytoplasm] + Phosphate [cytoplasm]. Butanesulfonate transport via ABC system (periplasm), no gene assigned.
- ATP [cytoplasm] + H2O [cytoplasm] + 1,2-dioctadecanoyl-sn-glycerol 3-phosphate [cytoplasm] → ADP [cytoplasm] + H+ [cytoplasm] + 1,2-dioctadecanoyl-sn-glycerol 3-phosphate [extracellular] + Phosphate [cytoplasm]. Phosphatidate transport via ABC system (n-C18:0, periplasm), no gene assigned.
- ATP [cytoplasm] + H2O [cytoplasm] + 1,2-dioctadec-11-enoyl-sn-glycerol 3-phosphate [cytoplasm] → ADP [cytoplasm] + H+ [cytoplasm] + 1,2-dioctadec-11-enoyl-sn-glycerol 3-phosphate [extracellular] + Phosphate [cytoplasm]. Phosphatidate transport via ABC system (n-C18:1, periplasm), no gene assigned.
- ATP [cytoplasm] + H2O [cytoplasm] + Phosphatidylethanolamine (didodecanoyl, n-C12:0) [cytoplasm] → ADP [cytoplasm] + H+ [cytoplasm] + Phosphatidylethanolamine (didodecanoyl, n-C12:0) [extracellular] + Phosphate [cytoplasm]. Phosphatidylethanolamine transport via ABC system (n-C12:0, periplasm), no gene assigned.
- ATP [cytoplasm] + H2O [cytoplasm] + Phosphatidylethanolamine (dioctadecanoyl, n-C18:0) [cytoplasm] → ADP [cytoplasm] + H+ [cytoplasm] + Phosphatidylethanolamine (dioctadecanoyl, n-C18:0) [extracellular] + Phosphate [cytoplasm]. Phosphatidylethanolamine transport via ABC system (n-C18:0, periplasm), no gene assigned.
- ATP [cytoplasm] + H2O [cytoplasm] + Phosphatidylethanolamine (dioctadec-11-enoyl, n-C18:1) [cytoplasm] → ADP [cytoplasm] + H+ [cytoplasm] + Phosphatidylethanolamine (dioctadec-11-enoyl, n-C18:1) [extracellular] + Phosphate [cytoplasm]. Phosphatidylethanolamine transport via ABC system (n-C18:1, periplasm), no gene assigned.
- ATP [cytoplasm] + H2O [cytoplasm] + Phosphatidylglycerol (ditetradec-7-enoyl, n-C14:1) [cytoplasm] → ADP [cytoplasm] + H+ [cytoplasm] + Phosphatidylglycerol (ditetradec-7-enoyl, n-C14:1) [extracellular] + Phosphate [cytoplasm]. Phosphatidylglycerol transport via ABC system (n-C14:1, periplasm), no gene assigned.
- ATP [cytoplasm] + H2O [cytoplasm] + Phosphatidylglycerol (dioctadecanoyl, n-C18:0) [cytoplasm] → ADP [cytoplasm] + H+ [cytoplasm] + Phosphatidylglycerol (dioctadecanoyl, n-C18:0) [extracellular] + Phosphate [cytoplasm]. Phosphatidylglycerol transport via ABC system (n-C18:0, periplasm), no gene assigned.
- D-Alanyl-D-alanine [extracellular] + ATP [cytoplasm] + H2O [cytoplasm] → ADP [cytoplasm] + D-Alanyl-D-alanine [cytoplasm] + H+ [cytoplasm] + Phosphate [cytoplasm]. D-alanyl-D-alanine (DalaDala) transport via ABC system (periplasm), no gene assigned.
- ATP [cytoplasm] + H2O [cytoplasm] + Phosphatidylglycerophosphate (ditetradecanoyl, n-C14:0) [cytoplasm] → ADP [cytoplasm] + H+ [cytoplasm] + Phosphatidylglycerophosphate (ditetradecanoyl, n-C14:0) [extracellular] + Phosphate [cytoplasm]. Phosphatidylglycerophosphate transport via ABC system (n-C14:0, periplasm), no gene assigned.
- ATP [cytoplasm] + H2O [cytoplasm] + Phosphatidylserine (ditetradecanoyl, n-C14:0) [cytoplasm] → ADP [cytoplasm] + H+ [cytoplasm] + Phosphate [cytoplasm] + Phosphatidylserine (ditetradecanoyl, n-C14:0) [extracellular]. Phosphatidylserine transport via ABC system (n-C14:0, periplasm), no gene assigned.
- ATP [cytoplasm] + H2O [cytoplasm] + Phosphatidylserine (dioctadecanoyl, n-C18:0) [cytoplasm] → ADP [cytoplasm] + H+ [cytoplasm] + Phosphate [cytoplasm] + Phosphatidylserine (dioctadecanoyl, n-C18:0) [extracellular]. Phosphatidylserine transport via ABC system (n-C18:0, periplasm), no gene assigned.
- ATP [cytoplasm] + H2O [cytoplasm] + 1,2-dihexadec-9-enoyl-sn-glycerol 3-phosphate [cytoplasm] → ADP [cytoplasm] + H+ [cytoplasm] + 1,2-dihexadec-9-enoyl-sn-glycerol 3-phosphate [extracellular] + Phosphate [cytoplasm]. Phosphatidate transport via ABC system (n-C16:1, periplasm), no gene assigned.
- ATP [cytoplasm] + H2O [cytoplasm] + Sulfite [extracellular] → ADP [cytoplasm] + H+ [cytoplasm] + Phosphate [cytoplasm] + Sulfite [cytoplasm]. Sulfite transport via ABC system (periplasm), no gene assigned.
- ATP [cytoplasm] + H2O [cytoplasm] + Phosphatidylethanolamine (ditetradec-7-enoyl, n-C14:1) [cytoplasm] → ADP [cytoplasm] + H+ [cytoplasm] + Phosphatidylethanolamine (ditetradec-7-enoyl, n-C14:1) [extracellular] + Phosphate [cytoplasm]. Phosphatidylethanolamine transport via ABC system (n-C14:1, periplasm), no gene assigned.
- ATP [cytoplasm] + H2O [cytoplasm] + Phosphatidylglycerol (dihexadec-9-enoyl, n-C16:1) [cytoplasm] → ADP [cytoplasm] + H+ [cytoplasm] + Phosphatidylglycerol (dihexadec-9-enoyl, n-C16:1) [extracellular] + Phosphate [cytoplasm]. Phosphatidylglycerol transport via ABC system (n-C16:1, periplasm), no gene assigned.
- ATP [cytoplasm] + H2O [cytoplasm] + Phosphatidylglycerophosphate (dihexadecanoyl, n-C16:0) [cytoplasm] → ADP [cytoplasm] + H+ [cytoplasm] + Phosphatidylglycerophosphate (dihexadecanoyl, n-C16:0) [extracellular] + Phosphate [cytoplasm]. Phosphatidylglycerophosphate transport via ABC system (n-C16:0, periplasm), no gene assigned.
- ATP [cytoplasm] + H2O [cytoplasm] + Phosphatidylglycerophosphate (dioctadec-11-enoyl, n-C18:1) [cytoplasm] → ADP [cytoplasm] + H+ [cytoplasm] + Phosphatidylglycerophosphate (dioctadec-11-enoyl, n-C18:1) [extracellular] + Phosphate [cytoplasm]. Phosphatidylglycerophosphate transport via ABC system (n-C18:1, periplasm), no gene assigned.
- ATP [cytoplasm] + H2O [cytoplasm] + Isethionic acid [extracellular] → ADP [cytoplasm] + H+ [cytoplasm] + Isethionic acid [cytoplasm] + Phosphate [cytoplasm]. Isethionate transport via ABC system (periplasm), no gene assigned.
- ATP [cytoplasm] + H2O [cytoplasm] + Phosphatidylserine (didodecanoyl, n-C12:0) [cytoplasm] → ADP [cytoplasm] + H+ [cytoplasm] + Phosphate [cytoplasm] + Phosphatidylserine (didodecanoyl, n-C12:0) [extracellular]. Phosphatidylserine transport via ABC system (n-C12:0, periplasm), no gene assigned.
- ATP [cytoplasm] + H2O [cytoplasm] + Phosphatidylserine (dihexadecanoyl, n-C16:0) [cytoplasm] → ADP [cytoplasm] + H+ [cytoplasm] + Phosphate [cytoplasm] + Phosphatidylserine (dihexadecanoyl, n-C16:0) [extracellular]. Phosphatidylserine transport via ABC system (n-C16:0, periplasm), no gene assigned.
- ATP [cytoplasm] + H2O [cytoplasm] + Phosphatidylserine (ditetradec-7-enoyl, n-C14:1) [cytoplasm] → ADP [cytoplasm] + H+ [cytoplasm] + Phosphate [cytoplasm] + Phosphatidylserine (ditetradec-7-enoyl, n-C14:1) [extracellular]. Phosphatidylserine transport via ABC system (n-C14:1, periplasm), no gene assigned.
- ATP [cytoplasm] + H2O [cytoplasm] + Phosphatidylserine (dihexadec-9-enoyl, n-C16:1) [cytoplasm] → ADP [cytoplasm] + H+ [cytoplasm] + Phosphate [cytoplasm] + Phosphatidylserine (dihexadec-9-enoyl, n-C16:1) [extracellular]. Phosphatidylserine transport via ABC system (n-C16:1, periplasm), no gene assigned.